One subsystem of Path2Models BMID000000141366, a genome-scale metabolic model of Staphylococcus saprophyticus subsp. saprophyticus (strain ATCC 15305 / DSM 20229): 5 reactions and 6 genes.
The model assigns no subsystems; reactions are grouped by the KEGG pathway of their KEGG reaction, so a group may be only a fragment of its pathway. Arrows are two-way because the pipeline did not curate directions.

- CoA + acetoacetyl-CoA(4-) ⇌ 2 acetyl-CoA(4-) in the intracellular. Acetyl-CoA:acetyl-CoA C-acetyltransferase (EC 2.3.1.16, 2.3.1.9), encoded by SSP_RS01580 [SSP0325] or SSP_RS10725 [SSP2145].
- CoA + 3-oxoadipyl-CoA(5-) ⇌ acetyl-CoA(4-) + succinyl-CoA(5-) in the intracellular. Succinyl-CoA:acetyl-CoA C-acyltransferase (EC 2.3.1.-, 2.3.1.16, 2.3.1.174), encoded by SSP_RS12165 [SSP2423].
- H(+) + 2-(carboxylatomethyl)-5-oxo-2,5-dihydro-2-furoate(2-) ⇌ CO(2) + 5-oxo-4,5-dihydro-2-furylacetate in the intracellular. 4-Carboxymuconolactone carboxy-lyase (EC 4.1.1.44), encoded by SSP_RS00980 [SSP0199].
- H(+) + acetoacetyl-CoA(4-) + NADPH ⇌ (S)-3-hydroxybutanoyl-CoA(4-) + NADP(+) in the intracellular. (S)-3-Hydroxybutanoyl-CoA:NADP+ oxidoreductase (EC 1.1.1.157, 1.1.1.35), encoded by fadB [SSP2424].
- (3E)-2-oxohex-3-enedioate ⇌ (3E)-2-oxohex-3-enedioate in the intracellular. R03966 (EC 5.3.2.-, 5.3.2.6), encoded by SSP_RS07050 [SSP1389].

Subsystem: Benzoate degradation